Metabolic pathways - Indicator indicator (greater honeyguide) (part 1 of 8)
KEGG pathway iin01100
Organism: Indicator indicator (greater honeyguide) (Eukaryotes > Animals > Birds > other Telluraves)
Derived from the reference map by orthology, which does not show that the pathway is active here.
Only part of this genome's gene assignments is listed here.
Class: Pathway map

## Fatty acid biosynthesis, elongation (module M00083, complete in this genome)
Step 1: Acetyl-[acyl-carrier protein] + Malonyl-[acyl-carrier protein] <=> Acetoacetyl-[acp]. Acetyl-[acyl-carrier protein] + Malonyl-[acyl-carrier protein] <=> Acetoacetyl-[acp] + CO2 + Acyl-carrier protein (R04355, EC 2.3.1.179, 2.3.1.85). Catalysed by fatty acid synthase, animal type: FASN (128976462); 3-oxoacyl-[acyl-carrier-protein] synthase II: OXSM (128969979).
Step 2: Acetoacetyl-[acp] <=> (3R)-3-Hydroxybutanoyl-[acyl-carrier protein]. (3R)-3-Hydroxybutanoyl-[acyl-carrier protein] + NADP+ <=> Acetoacetyl-[acp] + NADPH + H+ (R04533, EC 2.3.1.85). Catalysed by fatty acid synthase, animal type: FASN.
Step 3: (3R)-3-Hydroxybutanoyl-[acyl-carrier protein] <=> But-2-enoyl-[acyl-carrier protein]. (3R)-3-Hydroxybutanoyl-[acyl-carrier protein] <=> But-2-enoyl-[acyl-carrier protein] + H2O (R04428, EC 2.3.1.85, 4.2.1.-). Catalysed by fatty acid synthase, animal type: FASN; 3-hydroxyacyl-thioester dehydratase, animal type: HTD2 (128971778).
Step 4: But-2-enoyl-[acyl-carrier protein] <=> Butyryl-[acp]. Butyryl-[acp] + NADP+ <=> But-2-enoyl-[acyl-carrier protein] + NADPH + H+ (R04430, EC 2.3.1.85, 1.3.1.-). Catalysed by fatty acid synthase, animal type: FASN; mitochondrial enoyl-[acyl-carrier protein] reductase / trans-2-enoyl-CoA reductase: MECR (128977730).
Step 5: Butyryl-[acp] + Malonyl-[acyl-carrier protein] <=> 3-Oxohexanoyl-[acp]. Butyryl-[acp] + Malonyl-[acyl-carrier protein] <=> 3-Oxohexanoyl-[acp] + CO2 + Acyl-carrier protein (R04952, EC 2.3.1.179, 2.3.1.85). Catalysed by fatty acid synthase, animal type: FASN; 3-oxoacyl-[acyl-carrier-protein] synthase II: OXSM.
Step 6: 3-Oxohexanoyl-[acp] <=> (3R)-3-Hydroxyhexanoyl-[acyl-carrier protein]. (3R)-3-Hydroxyhexanoyl-[acyl-carrier protein] + NADP+ <=> 3-Oxohexanoyl-[acp] + NADPH + H+ (R04953, EC 2.3.1.85). Catalysed by fatty acid synthase, animal type: FASN.
Step 7: (3R)-3-Hydroxyhexanoyl-[acyl-carrier protein] <=> trans-Hex-2-enoyl-[acp]. (3R)-3-Hydroxyhexanoyl-[acyl-carrier protein] <=> trans-Hex-2-enoyl-[acp] + H2O (R04954, EC 2.3.1.85, 4.2.1.-). Catalysed by fatty acid synthase, animal type: FASN; 3-hydroxyacyl-thioester dehydratase, animal type: HTD2.
Step 8: trans-Hex-2-enoyl-[acp] <=> Hexanoyl-[acp]. Hexanoyl-[acp] + NADP+ <=> trans-Hex-2-enoyl-[acp] + NADPH + H+ (R04956, EC 2.3.1.85, 1.3.1.-). Catalysed by fatty acid synthase, animal type: FASN; mitochondrial enoyl-[acyl-carrier protein] reductase / trans-2-enoyl-CoA reductase: MECR.
Step 9: Hexanoyl-[acp] + Malonyl-[acyl-carrier protein] <=> 3-Oxooctanoyl-[acp]. Hexanoyl-[acp] + Malonyl-[acyl-carrier protein] <=> 3-Oxooctanoyl-[acp] + CO2 + Acyl-carrier protein (R04957, EC 2.3.1.179, 2.3.1.85). Catalysed by fatty acid synthase, animal type: FASN; 3-oxoacyl-[acyl-carrier-protein] synthase II: OXSM.
Step 10: 3-Oxooctanoyl-[acp] <=> (3R)-3-Hydroxyoctanoyl-[acyl-carrier protein]. (3R)-3-Hydroxyoctanoyl-[acyl-carrier protein] + NADP+ <=> 3-Oxooctanoyl-[acp] + NADPH + H+ (R04536, EC 2.3.1.85). Catalysed by fatty acid synthase, animal type: FASN.
Step 11: (3R)-3-Hydroxyoctanoyl-[acyl-carrier protein] <=> trans-Oct-2-enoyl-[acp]. (3R)-3-Hydroxyoctanoyl-[acyl-carrier protein] <=> trans-Oct-2-enoyl-[acp] + H2O (R04537, EC 2.3.1.85, 4.2.1.-). Catalysed by fatty acid synthase, animal type: FASN; 3-hydroxyacyl-thioester dehydratase, animal type: HTD2.
Step 12: trans-Oct-2-enoyl-[acp] <=> Octanoyl-[acp]. Octanoyl-[acp] + NADP+ <=> trans-Oct-2-enoyl-[acp] + NADPH + H+ (R04959, EC 2.3.1.85, 1.3.1.-). Catalysed by fatty acid synthase, animal type: FASN; mitochondrial enoyl-[acyl-carrier protein] reductase / trans-2-enoyl-CoA reductase: MECR.
Step 13: Octanoyl-[acp] + Malonyl-[acyl-carrier protein] <=> 3-Oxodecanoyl-[acp]. Octanoyl-[acp] + Malonyl-[acyl-carrier protein] <=> 3-Oxodecanoyl-[acp] + CO2 + Acyl-carrier protein (R04960, EC 2.3.1.179, 2.3.1.85). Catalysed by fatty acid synthase, animal type: FASN; 3-oxoacyl-[acyl-carrier-protein] synthase II: OXSM.
Step 14: 3-Oxodecanoyl-[acp] <=> (3R)-3-Hydroxydecanoyl-[acyl-carrier protein]. (3R)-3-Hydroxydecanoyl-[acyl-carrier protein] + NADP+ <=> 3-Oxodecanoyl-[acp] + NADPH (R04534, EC 2.3.1.85). Catalysed by fatty acid synthase, animal type: FASN.
Step 15: (3R)-3-Hydroxydecanoyl-[acyl-carrier protein] <=> trans-Dec-2-enoyl-[acp]. (3R)-3-Hydroxydecanoyl-[acyl-carrier protein] <=> trans-Dec-2-enoyl-[acp] + H2O (R04535, EC 2.3.1.85, 4.2.1.-). Catalysed by fatty acid synthase, animal type: FASN; 3-hydroxyacyl-thioester dehydratase, animal type: HTD2.
Step 16: trans-Dec-2-enoyl-[acp] <=> Decanoyl-[acp]. Decanoyl-[acp] + NADP+ <=> trans-Dec-2-enoyl-[acp] + NADPH + H+ (R04962, EC 2.3.1.85, 1.3.1.-). Catalysed by fatty acid synthase, animal type: FASN; mitochondrial enoyl-[acyl-carrier protein] reductase / trans-2-enoyl-CoA reductase: MECR.
Step 17: Decanoyl-[acp] + Malonyl-[acyl-carrier protein] <=> 3-Oxododecanoyl-[acp]. Decanoyl-[acp] + Malonyl-[acyl-carrier protein] <=> 3-Oxododecanoyl-[acp] + CO2 + Acyl-carrier protein (R04963, EC 2.3.1.179, 2.3.1.85). Catalysed by fatty acid synthase, animal type: FASN; 3-oxoacyl-[acyl-carrier-protein] synthase II: OXSM.
Step 18: 3-Oxododecanoyl-[acp] <=> (3R)-3-Hydroxydodecanoyl-[acyl-carrier protein]. (3R)-3-Hydroxydodecanoyl-[acyl-carrier protein] + NADP+ <=> 3-Oxododecanoyl-[acp] + NADPH + H+ (R04964, EC 2.3.1.85). Catalysed by fatty acid synthase, animal type: FASN.
Step 19: (3R)-3-Hydroxydodecanoyl-[acyl-carrier protein] <=> trans-Dodec-2-enoyl-[acp]. (3R)-3-Hydroxydodecanoyl-[acyl-carrier protein] <=> trans-Dodec-2-enoyl-[acp] + H2O (R04965, EC 2.3.1.85, 4.2.1.-). Catalysed by fatty acid synthase, animal type: FASN; 3-hydroxyacyl-thioester dehydratase, animal type: HTD2.
Step 20: trans-Dodec-2-enoyl-[acp] <=> Dodecanoyl-[acyl-carrier protein]. Dodecanoyl-[acyl-carrier protein] + NADP+ <=> trans-Dodec-2-enoyl-[acp] + NADPH + H+ (R04725, EC 2.3.1.85, 1.3.1.-). Catalysed by fatty acid synthase, animal type: FASN; mitochondrial enoyl-[acyl-carrier protein] reductase / trans-2-enoyl-CoA reductase: MECR.
Step 21: Dodecanoyl-[acyl-carrier protein] + Malonyl-[acyl-carrier protein] <=> 3-Oxotetradecanoyl-[acp]. Dodecanoyl-[acyl-carrier protein] + Malonyl-[acyl-carrier protein] <=> 3-Oxotetradecanoyl-[acp] + CO2 + Acyl-carrier protein (R04726, EC 2.3.1.179, 2.3.1.85). Catalysed by fatty acid synthase, animal type: FASN; 3-oxoacyl-[acyl-carrier-protein] synthase II: OXSM.
Step 22: 3-Oxotetradecanoyl-[acp] <=> (3R)-3-Hydroxytetradecanoyl-[acyl-carrier protein]. (3R)-3-Hydroxytetradecanoyl-[acyl-carrier protein] + NADP+ <=> 3-Oxotetradecanoyl-[acp] + NADPH + H+ (R04566, EC 2.3.1.85). Catalysed by fatty acid synthase, animal type: FASN.
Step 23: (3R)-3-Hydroxytetradecanoyl-[acyl-carrier protein] <=> trans-Tetradec-2-enoyl-[acp]. (3R)-3-Hydroxytetradecanoyl-[acyl-carrier protein] <=> trans-Tetradec-2-enoyl-[acp] + H2O (R04568, EC 2.3.1.85, 4.2.1.-). Catalysed by fatty acid synthase, animal type: FASN; 3-hydroxyacyl-thioester dehydratase, animal type: HTD2.
Step 24: trans-Tetradec-2-enoyl-[acp] <=> Tetradecanoyl-[acp]. Tetradecanoyl-[acp] + NADP+ <=> trans-Tetradec-2-enoyl-[acp] + NADPH + H+ (R04967, EC 2.3.1.85, 1.3.1.-). Catalysed by fatty acid synthase, animal type: FASN; mitochondrial enoyl-[acyl-carrier protein] reductase / trans-2-enoyl-CoA reductase: MECR.
Step 25: Tetradecanoyl-[acp] + Malonyl-[acyl-carrier protein] <=> 3-Oxohexadecanoyl-[acp]. Tetradecanoyl-[acp] + Malonyl-[acyl-carrier protein] <=> 3-Oxohexadecanoyl-[acp] + CO2 + Acyl-carrier protein (R04968, EC 2.3.1.179, 2.3.1.85). Catalysed by fatty acid synthase, animal type: FASN; 3-oxoacyl-[acyl-carrier-protein] synthase II: OXSM.
Step 26: 3-Oxohexadecanoyl-[acp] <=> (3R)-3-Hydroxypalmitoyl-[acyl-carrier protein]. (3R)-3-Hydroxypalmitoyl-[acyl-carrier protein] + NADP+ <=> 3-Oxohexadecanoyl-[acp] + NADPH + H+ (R04543, EC 2.3.1.85). Catalysed by fatty acid synthase, animal type: FASN.
Step 27: (3R)-3-Hydroxypalmitoyl-[acyl-carrier protein] <=> trans-Hexadec-2-enoyl-[acp]. (3R)-3-Hydroxypalmitoyl-[acyl-carrier protein] <=> trans-Hexadec-2-enoyl-[acp] + H2O (R04544, EC 2.3.1.85, 4.2.1.-). Catalysed by fatty acid synthase, animal type: FASN; 3-hydroxyacyl-thioester dehydratase, animal type: HTD2.
Step 28: trans-Hexadec-2-enoyl-[acp] <=> Hexadecanoyl-[acp]. Hexadecanoyl-[acp] + NADP+ <=> trans-Hexadec-2-enoyl-[acp] + NADPH + H+ (R04970, EC 2.3.1.85, 1.3.1.-). Catalysed by fatty acid synthase, animal type: FASN; mitochondrial enoyl-[acyl-carrier protein] reductase / trans-2-enoyl-CoA reductase: MECR.

## beta-Oxidation (module M00087, complete in this genome)
Step 1: Palmitoyl-CoA <=> trans-Hexadec-2-enoyl-CoA. Palmitoyl-CoA + FAD <=> trans-Hexadec-2-enoyl-CoA + FADH2 (R01279, EC 1.3.3.6, 1.3.8.7, 1.3.8.8). Catalysed by acyl-CoA oxidase: ACOX3 (128974790), ACOX1 (128976419); acyl-CoA dehydrogenase: ACADM (128976775); long-chain-acyl-CoA dehydrogenase: ACADL (128980510).
Step 2: trans-Hexadec-2-enoyl-CoA <=> (S)-3-Hydroxyhexadecanoyl-CoA. (S)-3-Hydroxyhexadecanoyl-CoA <=> trans-Hexadec-2-enoyl-CoA + H2O (R04738, EC 4.2.1.17). Catalysed by enoyl-CoA hydratase / 3-hydroxyacyl-CoA dehydrogenase / 3,2-trans-enoyl-CoA isomerase: EHHADH (128970778); enoyl-CoA hydratase / long-chain 3-hydroxyacyl-CoA dehydrogenase: HADHA (128968828).
Step 3: (S)-3-Hydroxyhexadecanoyl-CoA <=> 3-Oxopalmitoyl-CoA. (S)-3-Hydroxyhexadecanoyl-CoA + NAD+ <=> 3-Oxopalmitoyl-CoA + NADH + H+ (R04737, EC 1.1.1.211, 1.1.1.35). Catalysed by 3-hydroxyacyl-CoA dehydrogenase: HADH (128968434); enoyl-CoA hydratase / 3-hydroxyacyl-CoA dehydrogenase / 3,2-trans-enoyl-CoA isomerase: EHHADH; enoyl-CoA hydratase / long-chain 3-hydroxyacyl-CoA dehydrogenase: HADHA.
Step 4: 3-Oxopalmitoyl-CoA <=> Tetradecanoyl-CoA + Acetyl-CoA. Tetradecanoyl-CoA + Acetyl-CoA <=> CoA + 3-Oxopalmitoyl-CoA (R03991, EC 2.3.1.16). Catalysed by acetyl-CoA acyltransferase 2: ACAA2 (128979443); acetyl-CoA acyltransferase: HADHB (128968871); acetyl-CoA acyltransferase 1: ACAA1 (128973686).
Step 5: Tetradecanoyl-CoA <=> trans-Tetradec-2-enoyl-CoA. Tetradecanoyl-CoA + FAD <=> trans-Tetradec-2-enoyl-CoA + FADH2 (R03990, EC 1.3.3.6, 1.3.8.7, 1.3.8.8). Catalysed by acyl-CoA oxidase: ACOX3, ACOX1; acyl-CoA dehydrogenase: ACADM; long-chain-acyl-CoA dehydrogenase: ACADL.
Step 6: trans-Tetradec-2-enoyl-CoA <=> (S)-3-Hydroxytetradecanoyl-CoA. (S)-3-Hydroxytetradecanoyl-CoA <=> trans-Tetradec-2-enoyl-CoA + H2O (R04740, EC 4.2.1.17). Catalysed by enoyl-CoA hydratase / 3-hydroxyacyl-CoA dehydrogenase / 3,2-trans-enoyl-CoA isomerase: EHHADH; enoyl-CoA hydratase / long-chain 3-hydroxyacyl-CoA dehydrogenase: HADHA.
Step 7: (S)-3-Hydroxytetradecanoyl-CoA <=> 3-Oxotetradecanoyl-CoA. (S)-3-Hydroxytetradecanoyl-CoA + NAD+ <=> 3-Oxotetradecanoyl-CoA + NADH (R04739, EC 1.1.1.211, 1.1.1.35). Catalysed by 3-hydroxyacyl-CoA dehydrogenase: HADH; enoyl-CoA hydratase / 3-hydroxyacyl-CoA dehydrogenase / 3,2-trans-enoyl-CoA isomerase: EHHADH; enoyl-CoA hydratase / long-chain 3-hydroxyacyl-CoA dehydrogenase: HADHA.
Step 8: 3-Oxotetradecanoyl-CoA <=> Lauroyl-CoA + Acetyl-CoA. Lauroyl-CoA + Acetyl-CoA <=> CoA + 3-Oxotetradecanoyl-CoA (R03858, EC 2.3.1.16). Catalysed by acetyl-CoA acyltransferase 2: ACAA2; acetyl-CoA acyltransferase: HADHB; acetyl-CoA acyltransferase 1: ACAA1.
Step 9: Lauroyl-CoA <=> 2-trans-Dodecenoyl-CoA. Lauroyl-CoA + FAD <=> 2-trans-Dodecenoyl-CoA + FADH2 (R03857, EC 1.3.3.6, 1.3.8.7, 1.3.8.8). Catalysed by acyl-CoA oxidase: ACOX3, ACOX1; acyl-CoA dehydrogenase: ACADM; long-chain-acyl-CoA dehydrogenase: ACADL.
Step 10: 2-trans-Dodecenoyl-CoA <=> (S)-3-Hydroxydodecanoyl-CoA. (S)-3-Hydroxydodecanoyl-CoA <=> 2-trans-Dodecenoyl-CoA + H2O (R04170, EC 4.2.1.17). Catalysed by enoyl-CoA hydratase / 3-hydroxyacyl-CoA dehydrogenase / 3,2-trans-enoyl-CoA isomerase: EHHADH; enoyl-CoA hydratase / long-chain 3-hydroxyacyl-CoA dehydrogenase: HADHA.
Step 11: (S)-3-Hydroxydodecanoyl-CoA <=> 3-Oxododecanoyl-CoA. (S)-3-Hydroxydodecanoyl-CoA + NAD+ <=> 3-Oxododecanoyl-CoA + NADH + H+ (R04741, EC 1.1.1.211, 1.1.1.35). Catalysed by 3-hydroxyacyl-CoA dehydrogenase: HADH; enoyl-CoA hydratase / 3-hydroxyacyl-CoA dehydrogenase / 3,2-trans-enoyl-CoA isomerase: EHHADH; enoyl-CoA hydratase / long-chain 3-hydroxyacyl-CoA dehydrogenase: HADHA.
Step 12: 3-Oxododecanoyl-CoA <=> Decanoyl-CoA + Acetyl-CoA. Decanoyl-CoA + Acetyl-CoA <=> CoA + 3-Oxododecanoyl-CoA (R04742, EC 2.3.1.16). Catalysed by acetyl-CoA acyltransferase 2: ACAA2; acetyl-CoA acyltransferase: HADHB; acetyl-CoA acyltransferase 1: ACAA1.
Step 13: Decanoyl-CoA <=> trans-Dec-2-enoyl-CoA. Decanoyl-CoA + FAD <=> trans-Dec-2-enoyl-CoA + FADH2 (R04754, EC 1.3.3.6, 1.3.8.7, 1.3.8.8). Catalysed by acyl-CoA oxidase: ACOX3, ACOX1; acyl-CoA dehydrogenase: ACADM; long-chain-acyl-CoA dehydrogenase: ACADL.
Step 14: trans-Dec-2-enoyl-CoA <=> (S)-Hydroxydecanoyl-CoA. (S)-Hydroxydecanoyl-CoA <=> trans-Dec-2-enoyl-CoA + H2O (R04744, EC 4.2.1.17). Catalysed by enoyl-CoA hydratase / 3-hydroxyacyl-CoA dehydrogenase / 3,2-trans-enoyl-CoA isomerase: EHHADH; enoyl-CoA hydratase / long-chain 3-hydroxyacyl-CoA dehydrogenase: HADHA.
Step 15: (S)-Hydroxydecanoyl-CoA <=> 3-Oxodecanoyl-CoA. (S)-Hydroxydecanoyl-CoA + NAD+ <=> 3-Oxodecanoyl-CoA + NADH + H+ (R04743, EC 1.1.1.211, 1.1.1.35). Catalysed by 3-hydroxyacyl-CoA dehydrogenase: HADH; enoyl-CoA hydratase / 3-hydroxyacyl-CoA dehydrogenase / 3,2-trans-enoyl-CoA isomerase: EHHADH; enoyl-CoA hydratase / long-chain 3-hydroxyacyl-CoA dehydrogenase: HADHA.
Step 16: 3-Oxodecanoyl-CoA <=> Octanoyl-CoA + Acetyl-CoA. Octanoyl-CoA + Acetyl-CoA <=> CoA + 3-Oxodecanoyl-CoA (R03778, EC 2.3.1.16). Catalysed by acetyl-CoA acyltransferase 2: ACAA2; acetyl-CoA acyltransferase: HADHB; acetyl-CoA acyltransferase 1: ACAA1.
Step 17: Octanoyl-CoA <=> trans-Oct-2-enoyl-CoA. Octanoyl-CoA + FAD <=> trans-Oct-2-enoyl-CoA + FADH2 (R03777, EC 1.3.3.6, 1.3.8.7, 1.3.8.8). Catalysed by acyl-CoA oxidase: ACOX3, ACOX1; acyl-CoA dehydrogenase: ACADM; long-chain-acyl-CoA dehydrogenase: ACADL.
Step 18: trans-Oct-2-enoyl-CoA <=> (S)-3-Hydroxyoctanoyl-CoA. (S)-3-Hydroxyoctanoyl-CoA <=> trans-Oct-2-enoyl-CoA + H2O (R04746, EC 4.2.1.17). Catalysed by enoyl-CoA hydratase / 3-hydroxyacyl-CoA dehydrogenase / 3,2-trans-enoyl-CoA isomerase: EHHADH; enoyl-CoA hydratase / long-chain 3-hydroxyacyl-CoA dehydrogenase: HADHA.
Step 19: (S)-3-Hydroxyoctanoyl-CoA <=> 3-Oxooctanoyl-CoA. (S)-3-Hydroxyoctanoyl-CoA + NAD+ <=> 3-Oxooctanoyl-CoA + NADH + H+ (R04745, EC 1.1.1.211, 1.1.1.35). Catalysed by 3-hydroxyacyl-CoA dehydrogenase: HADH; enoyl-CoA hydratase / 3-hydroxyacyl-CoA dehydrogenase / 3,2-trans-enoyl-CoA isomerase: EHHADH; enoyl-CoA hydratase / long-chain 3-hydroxyacyl-CoA dehydrogenase: HADHA.
Step 20: 3-Oxooctanoyl-CoA <=> Hexanoyl-CoA + Acetyl-CoA. Hexanoyl-CoA + Acetyl-CoA <=> CoA + 3-Oxooctanoyl-CoA (R04747, EC 2.3.1.16). Catalysed by acetyl-CoA acyltransferase 2: ACAA2; acetyl-CoA acyltransferase: HADHB; acetyl-CoA acyltransferase 1: ACAA1.
Step 21: Hexanoyl-CoA <=> trans-Hex-2-enoyl-CoA. Hexanoyl-CoA + FAD <=> trans-Hex-2-enoyl-CoA + FADH2 (R04751, EC 1.3.3.6, 1.3.8.1, 1.3.8.5, 1.3.8.7, 1.3.8.8). Catalysed by acyl-CoA oxidase: ACOX3, ACOX1; butyryl-CoA dehydrogenase: ACADS (128975831); acyl-CoA dehydrogenase: ACADM; long-chain-acyl-CoA dehydrogenase: ACADL; short-chain 2-methylacyl-CoA dehydrogenase: ACADSB (128967907).
Step 22: trans-Hex-2-enoyl-CoA <=> (S)-Hydroxyhexanoyl-CoA. (S)-Hydroxyhexanoyl-CoA <=> trans-Hex-2-enoyl-CoA + H2O (R04749, EC 4.2.1.17). Catalysed by enoyl-CoA hydratase / 3-hydroxyacyl-CoA dehydrogenase / 3,2-trans-enoyl-CoA isomerase: EHHADH; enoyl-CoA hydratase / long-chain 3-hydroxyacyl-CoA dehydrogenase: HADHA.
Step 23: (S)-Hydroxyhexanoyl-CoA <=> 3-Oxohexanoyl-CoA. (S)-Hydroxyhexanoyl-CoA + NAD+ <=> 3-Oxohexanoyl-CoA + NADH + H+ (R04748, EC 1.1.1.211, 1.1.1.35). Catalysed by 3-hydroxyacyl-CoA dehydrogenase: HADH; enoyl-CoA hydratase / 3-hydroxyacyl-CoA dehydrogenase / 3,2-trans-enoyl-CoA isomerase: EHHADH; enoyl-CoA hydratase / long-chain 3-hydroxyacyl-CoA dehydrogenase: HADHA.
Step 24: 3-Oxohexanoyl-CoA <=> Butanoyl-CoA + Acetyl-CoA. Acetyl-CoA + Butanoyl-CoA <=> CoA + 3-Oxohexanoyl-CoA (R01177, EC 2.3.1.16, 2.3.1.9). Catalysed by acetyl-CoA C-acetyltransferase: ACAT2 (128977918), ACAT1 (128981422); acetyl-CoA acyltransferase 2: ACAA2; acetyl-CoA acyltransferase: HADHB; acetyl-CoA acyltransferase 1: ACAA1.
Step 25: Butanoyl-CoA <=> Crotonoyl-CoA. Butanoyl-CoA + FAD <=> FADH2 + Crotonoyl-CoA (R01175, EC 1.3.3.6, 1.3.8.1, 1.3.8.7). Catalysed by acyl-CoA oxidase: ACOX3, ACOX1; butyryl-CoA dehydrogenase: ACADS; acyl-CoA dehydrogenase: ACADM; short-chain 2-methylacyl-CoA dehydrogenase: ACADSB.
Step 26: Crotonoyl-CoA <=> (S)-3-Hydroxybutanoyl-CoA. (S)-3-Hydroxybutanoyl-CoA <=> Crotonoyl-CoA + H2O (R03026, EC 4.2.1.17). Catalysed by enoyl-CoA hydratase / 3-hydroxyacyl-CoA dehydrogenase / 3,2-trans-enoyl-CoA isomerase: EHHADH; enoyl-CoA hydratase / long-chain 3-hydroxyacyl-CoA dehydrogenase: HADHA.
Step 27: (S)-3-Hydroxybutanoyl-CoA <=> Acetoacetyl-CoA. (S)-3-Hydroxybutanoyl-CoA + NAD+ <=> Acetoacetyl-CoA + NADH + H+ (R01975, EC 1.1.1.35). Catalysed by 3-hydroxyacyl-CoA dehydrogenase: HADH; enoyl-CoA hydratase / 3-hydroxyacyl-CoA dehydrogenase / 3,2-trans-enoyl-CoA isomerase: EHHADH.
Step 28: Acetoacetyl-CoA <=> Acetyl-CoA. 2 Acetyl-CoA <=> CoA + Acetoacetyl-CoA (R00238, EC 2.3.1.16, 2.3.1.9). Catalysed by acetyl-CoA C-acetyltransferase: ACAT2, ACAT1; acetyl-CoA acyltransferase 2: ACAA2; acetyl-CoA acyltransferase: HADHB; acetyl-CoA acyltransferase 1: ACAA1.

## Fatty acid elongation in mitochondria (module M00085, complete in this genome)
Step 1: Acyl-CoA + Acetyl-CoA => 3-Oxoacyl-CoA. Acyl-CoA + Acetyl-CoA <=> CoA + 3-Oxoacyl-CoA (R00391, EC 2.3.1.16). Catalysed by acetyl-CoA acyltransferase 2: ACAA2; acetyl-CoA acyltransferase: HADHB.
Step 2: 3-Oxoacyl-CoA => (3S)-3-Hydroxyacyl-CoA. (3S)-3-Hydroxyacyl-CoA + NAD+ <=> 3-Oxoacyl-CoA + NADH + H+ (R01778, EC 1.1.1.211, 1.1.1.35). Catalysed by 3-hydroxyacyl-CoA dehydrogenase: HADH; enoyl-CoA hydratase / long-chain 3-hydroxyacyl-CoA dehydrogenase: HADHA.
Step 3: (3S)-3-Hydroxyacyl-CoA => trans-2,3-Dehydroacyl-CoA. (3S)-3-Hydroxyacyl-CoA <=> trans-2,3-Dehydroacyl-CoA + H2O (R02685, EC 4.2.1.17). Catalysed by enoyl-CoA hydratase / long-chain 3-hydroxyacyl-CoA dehydrogenase: HADHA.
Step 4: trans-2,3-Dehydroacyl-CoA => Acyl-CoA. Acyl-CoA + NADP+ <=> trans-2,3-Dehydroacyl-CoA + NADPH + H+ (R07162, EC 1.3.1.38). Catalysed by mitochondrial enoyl-[acyl-carrier protein] reductase / trans-2-enoyl-CoA reductase: MECR.
Step 5: From the substrate of step 1: Butanoyl-CoA + Acetyl-CoA <=> 3-Oxohexanoyl-CoA. Reaction R01177 (ACAT2, ACAT1, ACAA2, HADHB, ACAA1), as in step 24 of module M00087.
Step 6: 3-Oxohexanoyl-CoA <=> (S)-Hydroxyhexanoyl-CoA. Reaction R04748 (HADH, EHHADH, HADHA), as in step 23 of module M00087.
Step 7: (S)-Hydroxyhexanoyl-CoA <=> trans-Hex-2-enoyl-CoA. Reaction R04749 (EHHADH, HADHA), as in step 22 of module M00087.
Step 8: trans-Hex-2-enoyl-CoA <=> Hexanoyl-CoA. trans-Hex-2-enoyl-CoA + NADPH + H+ <=> Hexanoyl-CoA + NADP+ (R06985, EC 1.3.1.38). Catalysed by mitochondrial enoyl-[acyl-carrier protein] reductase / trans-2-enoyl-CoA reductase: MECR.
Step 9: Hexanoyl-CoA + Acetyl-CoA <=> 3-Oxooctanoyl-CoA. Reaction R04747 (ACAA2, HADHB, ACAA1), as in step 20 of module M00087.
Step 10: 3-Oxooctanoyl-CoA <=> (S)-3-Hydroxyoctanoyl-CoA. Reaction R04745 (HADH, EHHADH, HADHA), as in step 19 of module M00087.
Step 11: (S)-3-Hydroxyoctanoyl-CoA <=> trans-Oct-2-enoyl-CoA. Reaction R04746 (EHHADH, HADHA), as in step 18 of module M00087.
Step 12: trans-Oct-2-enoyl-CoA <=> Octanoyl-CoA. Octanoyl-CoA + NADP+ <=> trans-Oct-2-enoyl-CoA + NADPH + H+ (R03776, EC 1.3.1.38). Catalysed by mitochondrial enoyl-[acyl-carrier protein] reductase / trans-2-enoyl-CoA reductase: MECR.
Step 13: Octanoyl-CoA + Acetyl-CoA <=> 3-Oxodecanoyl-CoA. Reaction R03778 (ACAA2, HADHB, ACAA1), as in step 16 of module M00087.
Step 14: 3-Oxodecanoyl-CoA <=> (S)-Hydroxydecanoyl-CoA. Reaction R04743 (HADH, EHHADH, HADHA), as in step 15 of module M00087.
Step 15: (S)-Hydroxydecanoyl-CoA <=> trans-Dec-2-enoyl-CoA. Reaction R04744 (EHHADH, HADHA), as in step 14 of module M00087.
Step 16: trans-Dec-2-enoyl-CoA <=> Decanoyl-CoA. Decanoyl-CoA + NADP+ <=> trans-Dec-2-enoyl-CoA + NADPH + H+ (R04753, EC 1.3.1.38). Catalysed by mitochondrial enoyl-[acyl-carrier protein] reductase / trans-2-enoyl-CoA reductase: MECR.
Step 17: Decanoyl-CoA + Acetyl-CoA <=> 3-Oxododecanoyl-CoA. Reaction R04742 (ACAA2, HADHB, ACAA1), as in step 12 of module M00087.
Step 18: 3-Oxododecanoyl-CoA <=> (S)-3-Hydroxydodecanoyl-CoA. Reaction R04741 (HADH, EHHADH, HADHA), as in step 11 of module M00087.
Step 19: (S)-3-Hydroxydodecanoyl-CoA <=> 2-trans-Dodecenoyl-CoA. Reaction R04170 (EHHADH, HADHA), as in step 10 of module M00087.
Step 20: 2-trans-Dodecenoyl-CoA <=> Lauroyl-CoA. Lauroyl-CoA + NADP+ <=> 2-trans-Dodecenoyl-CoA + NADPH + H+ (R03856, EC 1.3.1.38). Catalysed by mitochondrial enoyl-[acyl-carrier protein] reductase / trans-2-enoyl-CoA reductase: MECR.
Step 21: Lauroyl-CoA + Acetyl-CoA <=> 3-Oxotetradecanoyl-CoA. Reaction R03858 (ACAA2, HADHB, ACAA1), as in step 8 of module M00087.
Step 22: 3-Oxotetradecanoyl-CoA <=> (S)-3-Hydroxytetradecanoyl-CoA. Reaction R04739 (HADH, EHHADH, HADHA), as in step 7 of module M00087.
Step 23: (S)-3-Hydroxytetradecanoyl-CoA <=> trans-Tetradec-2-enoyl-CoA. Reaction R04740 (EHHADH, HADHA), as in step 6 of module M00087.
Step 24: trans-Tetradec-2-enoyl-CoA <=> Tetradecanoyl-CoA. Tetradecanoyl-CoA + NADP+ <=> trans-Tetradec-2-enoyl-CoA + NADPH + H+ (R03989, EC 1.3.1.38). Catalysed by mitochondrial enoyl-[acyl-carrier protein] reductase / trans-2-enoyl-CoA reductase: MECR.
Step 25: Tetradecanoyl-CoA + Acetyl-CoA <=> 3-Oxopalmitoyl-CoA. Reaction R03991 (ACAA2, HADHB, ACAA1), as in step 4 of module M00087.
Step 26: 3-Oxopalmitoyl-CoA <=> (S)-3-Hydroxyhexadecanoyl-CoA. Reaction R04737 (HADH, EHHADH, HADHA), as in step 3 of module M00087.
Step 27: (S)-3-Hydroxyhexadecanoyl-CoA <=> trans-Hexadec-2-enoyl-CoA. Reaction R04738 (EHHADH, HADHA), as in step 2 of module M00087.
Step 28: trans-Hexadec-2-enoyl-CoA <=> Palmitoyl-CoA. Palmitoyl-CoA + NADP+ <=> trans-Hexadec-2-enoyl-CoA + NADPH + H+ (R01278, EC 1.3.1.38). Catalysed by mitochondrial enoyl-[acyl-carrier protein] reductase / trans-2-enoyl-CoA reductase: MECR.

## N-glycan biosynthesis, complex type (module M00075, complete in this genome)
Step 1: (GlcNAc)3 (Man)5 (Asn)1 <=> (GlcNAc)3 (Man)3 (Asn)1. G00013 + 2 H2O <=> G00014 + 2 alpha-D-Mannose (R05984, EC 3.2.1.114). Catalysed by alpha-mannosidase II: MAN2A2 (128972078), MAN2A1 (128979215).
Step 2: (GlcNAc)3 (Man)3 (Asn)1 <=> (GlcNAc)4 (Man)3 (Asn)1. UDP-N-acetyl-D-glucosamine + G00014 <=> UDP + G00015 (R05985, EC 2.4.1.143). Catalysed by alpha-1,6-mannosyl-glycoprotein beta-1,2-N-acetylglucosaminyltransferase: MGAT2 (128981614).
Step 3: (GlcNAc)4 (Man)3 (Asn)1 <=> (GlcNAc)5 (Man)3 (Asn)1. UDP-N-acetyl-D-glucosamine + G00015 <=> UDP + G00019 (R05986, EC 2.4.1.144). Catalysed by beta-1,4-mannosyl-glycoprotein beta-1,4-N-acetylglucosaminyltransferase: MGAT3 (128971401).
Step 4: From the product of step 2: (GlcNAc)4 (Man)3 (Asn)1 <=> (GlcNAc)5 (Man)3 (Asn)1. UDP-N-acetyl-D-glucosamine + G00015 <=> UDP + G00020 (R05987, EC 2.4.1.145). Catalysed by alpha-1,3-mannosylglycoprotein beta-1,4-N-acetylglucosaminyltransferase A/B: MGAT4B (128973084), MGAT4D (128975445), MGAT4A (128981612).
Step 5: (GlcNAc)5 (Man)3 (Asn)1 <=> (GlcNAc)6 (Man)3 (Asn)1. UDP-N-acetyl-D-glucosamine + G00020 <=> UDP + G00021 (R05991, EC 2.4.1.155). Catalysed by mannosyl alpha-1,6-glycoprotein beta-1,6-N-acetyl-glucosaminyltransferase, isozyme B: MGAT5B (128976534).
Step 6: (GlcNAc)6 (Man)3 (Asn)1 <=> (GlcNAc)7 (Man)3 (Asn)1. UDP-N-acetyl-D-glucosamine + G00021 <=> UDP + G00022 (R05992, EC 2.4.1.201). Catalysed by alpha-1,3-mannosylglycoprotein beta-1,4-N-acetylglucosaminyltransferase C: MGAT4C (128971260).
Step 7: From the product of step 2: (GlcNAc)4 (Man)3 (Asn)1 <=> Core fucose. GDP-L-fucose + G00015 <=> GDP + Core fucose (R05988, EC 2.4.1.68). Catalysed by glycoprotein 6-alpha-L-fucosyltransferase: FUT8 (128981318).
Step 8: Core fucose <=> (Gal)2 (GlcNAc)4 (LFuc)1 (Man)3 (Asn)1. 2 UDP-D-galactose + Core fucose <=> 2 UDP + G00017 (R05989, EC 2.4.1.38). Catalysed by beta-1,4-galactosyltransferase 1: B4GALT1 (128979471); beta-1,4-galactosyltransferase 2: B4GALT2 (128969218); beta-1,4-galactosyltransferase 3: B4GALT3 (128981732).
Step 9: (Gal)2 (GlcNAc)4 (LFuc)1 (Man)3 (Asn)1 <=> DS 3. Reaction R05990.

## Heparan sulfate degradation (module M00078, complete in this genome)
Step 1: Heparan sulfate <=> (GlcA)2 (GlcN)1 (GlcNAc)1 (LIdoA)1 (S)4. Heparan sulfate + H2O <=> Heparan sulfate + G13034 (R07811, EC 3.2.1.-). Catalysed by heparanase 2: HPSE2 (128967848).
Step 2: (GlcA)2 (GlcN)1 (GlcNAc)1 (LIdoA)1 (S)4 <=> (GlcA)2 (GlcN)1 (GlcNAc)1 (LIdoA)1 (S)3. G13034 + H2O <=> G13035 + Sulfate (R07812, EC 3.1.6.13). Catalysed by iduronate 2-sulfatase: IDS (128972654).
Step 3: (GlcA)2 (GlcN)1 (GlcNAc)1 (LIdoA)1 (S)3 <=> (GlcA)2 (GlcN)1 (GlcNAc)1 (S)3. G13035 + H2O <=> G13036 + L-Iduronic acid (R07813, EC 3.2.1.76). Catalysed by L-iduronidase: IDUA (128979394).
Step 4: (GlcA)2 (GlcN)1 (GlcNAc)1 (S)3 <=> (GlcA)2 (GlcN)1 (GlcNAc)1 (S)2. G13036 + H2O <=> G13037 + Sulfate (R07814, EC 3.10.1.1). Catalysed by N-sulfoglucosamine sulfohydrolase: SGSH (128976592).
Step 5: (GlcA)2 (GlcN)1 (GlcNAc)1 (S)2 <=> (GlcA)2 (GlcNAc)2 (S)2. Acetyl-CoA + G13037 <=> CoA + G13038 (R07815, EC 2.3.1.78). Catalysed by heparan-alpha-glucosaminide N-acetyltransferase: HGSNAT (128968475).
Step 6: (GlcA)2 (GlcNAc)2 (S)2 <=> (GlcA)2 (GlcNAc)1 (S)2. G13038 + H2O <=> G13039 + N-Acetyl-D-glucosamine (R07816, EC 3.2.1.50). Catalysed by alpha-N-acetylglucosaminidase: NAGLU (128978773).
Step 7: (GlcA)2 (GlcNAc)1 (S)2 <=> (GlcA)2 (GlcNAc)1 (S)1. Reaction R07817.
Step 8: (GlcA)2 (GlcNAc)1 (S)1 <=> (GlcA)1 (GlcNAc)1 (S)1. G13040 + H2O <=> G09660 + D-Glucuronate (R07818, EC 3.2.1.31). Catalysed by beta-glucuronidase: GUSB (128976890).
Step 9: (GlcA)1 (GlcNAc)1 (S)1 <=> (GlcA)1 (GlcNAc)1. G09660 + H2O <=> G02632 + Sulfate (R07819, EC 3.1.6.14). Catalysed by N-acetylglucosamine-6-sulfatase: GNS (128981275).

## Gluconeogenesis, oxaloacetate => fructose-6P (module M00003, complete in this genome)
Step 1: Oxaloacetate <=> Phosphoenolpyruvate. GTP + Oxaloacetate <=> GDP + Phosphoenolpyruvate + CO2 (R00431, EC 4.1.1.32). Catalysed by phosphoenolpyruvate carboxykinase (GTP): PCK1 (128975017). Alternatively: ITP + Oxaloacetate <=> IDP + Phosphoenolpyruvate + CO2 (R00726, EC 4.1.1.32). Catalysed by phosphoenolpyruvate carboxykinase (GTP): PCK1.
Step 2: Phosphoenolpyruvate <=> 2-Phospho-D-glycerate. Reaction R00658.
Step 3: 2-Phospho-D-glycerate <=> 3-Phospho-D-glycerate (R01518, EC 5.4.2.11). Catalysed by 2,3-bisphosphoglycerate-dependent phosphoglycerate mutase: PGAM1 (128967871); bisphosphoglycerate/phosphoglycerate mutase: BPGM (128971256).
Step 4: 3-Phospho-D-glycerate <=> 3-Phospho-D-glyceroyl phosphate. ATP + 3-Phospho-D-glycerate <=> ADP + 3-Phospho-D-glyceroyl phosphate (R01512, EC 2.7.2.3). Catalysed by phosphoglycerate kinase: PGK1 (128972497).
Step 5: 3-Phospho-D-glyceroyl phosphate <=> D-Glyceraldehyde 3-phosphate. D-Glyceraldehyde 3-phosphate + Orthophosphate + NAD+ <=> 3-Phospho-D-glyceroyl phosphate + NADH + H+ (R01061, EC 1.2.1.12). Catalysed by glyceraldehyde 3-phosphate dehydrogenase (phosphorylating): GAPDH (128971482).
Step 6: D-Glyceraldehyde 3-phosphate <=> Glycerone phosphate (R01015, EC 5.3.1.1). Catalysed by triosephosphate isomerase (TIM): TPI1 (128971214).
Step 7: Glycerone phosphate + D-Glyceraldehyde 3-phosphate <=> D-Fructose 1,6-bisphosphate. D-Fructose 1,6-bisphosphate <=> Glycerone phosphate + D-Glyceraldehyde 3-phosphate (R01068, EC 4.1.2.13). Catalysed by fructose-bisphosphate aldolase, class I: ALDOC (128976824), ALDOB (128979221).
Step 8: D-Fructose 1,6-bisphosphate <=> D-Fructose 6-phosphate. Reaction R00762.

## Sphingosine biosynthesis (module M00099, complete in this genome)
Step 1: Palmitoyl-CoA <=> 3-Dehydrosphinganine. Palmitoyl-CoA + L-Serine <=> 3-Dehydrosphinganine + CoA + CO2 (R01281, EC 2.3.1.50). Catalysed by serine palmitoyltransferase: SPTLC3 (128968974), SPTLC1 (128979255), SPTLC2 (128981593).
Step 2: 3-Dehydrosphinganine <=> Sphinganine. Sphinganine + NADP+ <=> 3-Dehydrosphinganine + NADPH + H+ (R02978, EC 1.1.1.102). Catalysed by 3-dehydrosphinganine reductase: KDSR (128967594).
Step 3: Sphinganine <=> Dihydroceramide. Acyl-CoA + Sphinganine <=> CoA + Dihydroceramide (R06517, EC 2.3.1.297, 2.3.1.298, 2.3.1.299). Catalysed by sphingoid base N-stearoyltransferase: CERS1 (128978399); very-long-chain ceramide synthase: 128978327; very-long-chain ceramide synthase / ultra-long-chain ceramide synthase: CERS3 (128972139).
Step 4: Dihydroceramide <=> N-Acylsphingosine. Dihydroceramide + 2 Ferrocytochrome b5 + Oxygen + 2 H+ <=> N-Acylsphingosine + 2 Ferricytochrome b5 + 2 H2O (R06519, EC 1.14.19.17). Catalysed by sphingolipid 4-desaturase/C4-monooxygenase: DEGS1 (128977198), DEGS2 (128981602).
Step 5: N-Acylsphingosine <=> Sphingosine. N-Acylsphingosine + H2O <=> Fatty acid + Sphingosine (R01494, EC 3.5.1.23). Catalysed by alkaline ceramidase: ACER1 (128978402), ACER2 (128979189); acid ceramidase: ASAH1 (128968506).

## CMP-Neu5Ac/Neu5Gc biosynthesis, animals, UDP-GlcNAc => CMP-Neu5Ac => CMP-Neu5Gc (module M00955, complete in this genome)
Step 1: UDP-N-acetyl-alpha-D-glucosamine <=> N-Acetyl-D-mannosamine. UDP-N-acetyl-alpha-D-glucosamine + H2O <=> N-Acetyl-D-mannosamine + UDP (R00414, EC 3.2.1.183). Catalysed by bifunctional UDP-N-acetylglucosamine 2-epimerase / N-acetylmannosamine kinase: GNE (128979233).
Step 2: N-Acetyl-D-mannosamine <=> N-Acetyl-D-mannosamine 6-phosphate. ATP + N-Acetyl-D-mannosamine <=> ADP + N-Acetyl-D-mannosamine 6-phosphate (R02705, EC 2.7.1.60). Catalysed by bifunctional UDP-N-acetylglucosamine 2-epimerase / N-acetylmannosamine kinase: GNE.
Step 3: N-Acetyl-D-mannosamine 6-phosphate <=> N-Acetylneuraminate 9-phosphate. N-Acetylneuraminate 9-phosphate + Orthophosphate <=> N-Acetyl-D-mannosamine 6-phosphate + Phosphoenolpyruvate + H2O (R04435, EC 2.5.1.56, 2.5.1.57). Catalysed by sialic acid synthase: NANS (128979732).
Step 4: N-Acetylneuraminate 9-phosphate <=> N-Acetylneuraminate. N-Acetylneuraminate 9-phosphate + H2O <=> N-Acetylneuraminate + Orthophosphate (R01805, EC 3.1.3.29). Catalysed by N-acylneuraminate-9-phosphatase: NANP (128979311).
Step 5: N-Acetylneuraminate <=> CMP-N-acetylneuraminate. CTP + N-Acetylneuraminate <=> Diphosphate + CMP-N-acetylneuraminate (R01117, EC 2.7.7.43). Catalysed by N-acylneuraminate/3-deoxy-D-glycero-D-galacto-nononate cytidylyltransferase: CMAS (128971264).
Step 6: CMP-N-acetylneuraminate <=> CMP-N-glycoloylneuraminate. Reaction R01115.

## Thyroid hormone biosynthesis, tyrosine => triiodothyronine/thyroxine (module M00043, complete in this genome)
Step 1: L-Tyrosine <=> 3-Iodo-L-tyrosine. Hydroiodic acid + 3-Iodo-L-tyrosine <=> Iodine + L-Tyrosine (R03539, EC 1.11.1.8). Catalysed by thyroid peroxidase: TPO (128969079).
Step 2: 3-Iodo-L-tyrosine <=> 3,5-Diiodo-L-tyrosine. Hydroiodic acid + 3,5-Diiodo-L-tyrosine <=> 3-Iodo-L-tyrosine + Iodine (R03973, EC 1.11.1.8). Catalysed by thyroid peroxidase: TPO.
